One subsystem of Model Exported from COBRA Toolbox (emilpaulitz/PCM), a genome-scale metabolic model of an organism or community that the file does not name: 12 reactions and 8 genes.

1. 5-methyltetrahydropteroyltri-L-glutamate:L-selenohomocysteine Se-methyltransferase
   5-Methyltetrahydropteroyltri-L-glutamate + Selenohomocysteine → Tetrahydropteroyltri-L-glutamate + L-Selenomethionine  (chloroplast)
   Genes: ATN13_5G28580

2. hydrogen selenide:NADP+ oxidoreductase, EC 1.8.1.9
   3 NADPH + 5 H+, proton + Selenite → 3 H2O, water + 3 NADP+ + Hydrogen selenide  (chloroplast)
   Genes: ATN13_2G40710

3. Hydrogen-sulfide:ferredoxin oxidoreductase, EC 1.8.7.1
   3 H2O, water + 6 Oxidized ferredoxin + Hydrogen selenide → 8 H+, proton + 6 Reduced ferredoxin + Selenite  (chloroplast)
   Genes: ATN13_5G13420

4. L-selenocysteine selenide-lyase (L-alanine-forming), EC 4.4.1.16
   NADH + H+, proton + L-Selenocysteine → L-Alanine + Hydrogen selenide + NAD+  (chloroplast)
   Genes: ATN13_1G17410

5. L-selenocysteine selenide-lyase (L-alanine-forming) (reversible), EC 4.4.1.16
   L-Alanine + Hydrogen selenide + NAD+ → NADH + H+, proton + L-Selenocysteine  (chloroplast)
   Genes: ATN13_1G17410

6. Hydrogen-sulfide:ferredoxin oxidoreductase (reversible), EC 1.8.7.1
   8 H+, proton + 6 Reduced ferredoxin + Selenite → 3 H2O, water + 6 Oxidized ferredoxin + Hydrogen selenide  (chloroplast)
   Genes: ATN13_5G13420

7. methaneselenol:NADP+ oxidoreductase (reversible)
   2 H2O, water + 2 NADP+ + Methaneselenol → 2 NADPH + 2 H+, proton + Methylselenic acid  (chloroplast)
   Genes: ATN13_2G40710

8. ATP:selenate adenylyltransferase
   Adenosine 5-triphosphate + H+, proton + Selenate → Diphosphate, Pyrophosphate + Adenylyl selenate  (chloroplast)
   Genes: ATN13_3G32150
   Note: Imported from aragem model, gpr from Uniprot

9. ATP:selenate adenylyltransferase
   Adenosine 5-triphosphate + H+, proton + Selenate → Diphosphate, Pyrophosphate + Adenylyl selenate  (chloroplast)
   Genes: ATN13_4G21750
   Note: Imported from aragem model, gpr from Uniprot

10. ATP:selenate adenylyltransferase
   Adenosine 5-triphosphate + H+, proton + Selenate → Diphosphate, Pyrophosphate + Adenylyl selenate  (chloroplast)
   Genes: ATN13_5G43310
   Note: Imported from aragem model, gpr from Uniprot

11. methaneselenol:NADP+ oxidoreductase
   2 NADPH + 2 H+, proton + Methylselenic acid → 2 H2O, water + 2 NADP+ + Methaneselenol  (chloroplast)
   Genes: ATN13_2G40710

12. O3-Acetyl-L-serine acetate-lyase (adding hydrogen sulfide), EC 2.5.1.47
   O-Acetyl-L-serine + Hydrogen selenide → Acetate + H+, proton + L-Selenocysteine  (chloroplast)
   Genes: ATN13_2G42840

Subsystem: Selenocompound metabolism